One subsystem of Results_151012_ethanol_0.25_iMM904_NADcorrected_1127_FTHFLm_YPEtoh (tlawrence3/Tasmanian-Devil), a genome-scale metabolic model of Saccharomyces cerevisiae S288C: 5 reactions.
The model file names no subsystems; reactions are grouped by the subsystem or pathway that their identifiers have in BiGG, VMH, KEGG or MetaCyc, so a group may be only a fragment of its pathway.

reaction | equation | compartment | EC | gene rule | PMID
3  4 hydroxyphenyl  lactate formation | 3 4 Hydroxyphenyl pyruvate + H + Nicotinamide adenine dinucleotide reduced -> 3 4 Hydroxyphenyl lactate + Nicotinamide adenine dinucleotide | mitochondrion | 1.1.1.222, 1.1.1.237 | - | -
4 hydroxycinnamate formation | 3 4 Hydroxyphenyl lactate -> trans 4 Hydroxycinnamate + H2O | mitochondrion | 4.2.1.- | - | -
P coumaroyl CoA formation | trans 4 Hydroxycinnamate + ATP + Coenzyme_A -> AMP + p coumaroyl CoA + Diphosphate | mitochondrion | 6.2.1.12 | - | -
4 hydroxybenzoyl CoA formation | Coenzyme_A + p coumaroyl CoA + H2O + Nicotinamide adenine dinucleotide -> 4 hydroxybenoyl CoA + Acetyl_CoA + H + Nicotinamide adenine dinucleotide reduced | mitochondrion | - | - | -
4 hydroxybenzoate formation | 4 hydroxybenoyl CoA + H2O -> 4_Hydroxybenzoate + Coenzyme_A + H | mitochondrion | 3.1.2.23 | - | -

Subsystem: Ubiquinone Biosynthesis